bin17.mdl (vicru93/Community-scale-metabolic-modelling-in-AD): biotin biosynthesis I
Organism: an organism or community that the file does not name
6 reactions and 7 genes.
The model file names no subsystems; reactions are grouped by the subsystem or pathway that their identifiers have in BiGG, VMH, KEGG or MetaCyc, so a group may be only a fragment of its pathway.

- Malonyl-acyl-carrierprotein- + Malonyl-acp-methyl-ester <-> CO2 + ACP + 3-Ketoglutaryl-ACP-methyl-ester in the cytosol. 3-oxo-glutaryl-[acp] methyl ester synthase, encoded by (bin17.fa_assembly.RAST.CDS.700 and bin17.fa_assembly.RAST.CDS.700_mRNA) or bin17.fa_assembly.RAST.CDS.1977.
- NADPH + H+ + 3-Ketoglutaryl-ACP-methyl-ester <-> NADP + 3-Hydroxyglutaryl-ACP-methyl-ester in the cytosol. 3-oxo-glutaryl-[acp] methyl ester reductase (EC 1.1.1.100), encoded by bin17.fa_assembly.RAST.CDS.699.
- 3-Hydroxyglutaryl-ACP-methyl-ester -> H2O + Enoylglutaryl-ACP-methyl-esters in the cytosol. RXN-11477 (EC 4.2.1.59), encoded by bin17.fa_assembly.RAST.CDS.702_mRNA and bin17.fa_assembly.RAST.CDS.702.
- NADPH + H+ + 3-Ketopimeloyl-ACP-methyl-esters <-> NADP + 3-hydroxypimeloyl-ACP-methyl-esters in the cytosol. 3-oxo-pimeloyl-[acp] methyl ester reductase (EC 1.1.1.100), encoded by bin17.fa_assembly.RAST.CDS.699.
- 3-hydroxypimeloyl-ACP-methyl-esters -> H2O + Enoylpimeloyl-ACP-methyl-esters in the cytosol. RXN-11481 (EC 4.2.1.59), encoded by bin17.fa_assembly.RAST.CDS.702_mRNA and bin17.fa_assembly.RAST.CDS.702.
- NADPH + H+ + Enoylpimeloyl-ACP-methyl-esters <-> NADP + O-[S-(6-methoxycarbonylhexanoyl)pantetheine-4'-phosphoryl]-L-serine(1-) residue in the cytosol. RXN-11482 (EC 1.3.1.10), encoded by bin17.fa_assembly.RAST.CDS.698.

Genes: bin17.fa_assembly.RAST.CDS.699, bin17.fa_assembly.RAST.CDS.700, bin17.fa_assembly.RAST.CDS.700_mRNA, bin17.fa_assembly.RAST.CDS.1977, bin17.fa_assembly.RAST.CDS.702_mRNA, bin17.fa_assembly.RAST.CDS.702, bin17.fa_assembly.RAST.CDS.698